Histidine metabolism in Desulfurispirillum indicum (strain ATCC BAA-1389 / S5)
Subsystem of Path2Models BMID000000141389, a genome-scale metabolic model of Desulfurispirillum indicum (strain ATCC BAA-1389 / S5). It holds 11 reactions and 22 genes.
The model assigns no subsystems; reactions are grouped by the KEGG pathway of their KEGG reaction, so a group may be only a fragment of its pathway. Arrows are two-way because the pipeline did not curate directions.

1. 1-(5-phospho-D-ribosyl)-ATP:diphosphate phospho-alpha-D-ribosyl-transferase (MNXR55088_i), EC 2.4.2.17
   ATP + 5-phosphoribosyl diphosphate ⇌ diphosphate(3-) + 1-(5-phospho-D-ribosyl)-ATP  (intracellular)
   Genes: Selin_0176 or Selin_0275 or MetaCyc_GHGZ_280_MONOMER

2. Phosphoribosyl-ATP pyrophosphohydrolase (MNXR4426_i), EC 3.6.1.31
   H(+) + diphosphate(3-) + 1-(5-phosphoribosyl)-5'-AMP ⇌ 1-(5-phospho-D-ribosyl)-ATP + H2O  (intracellular)
   Genes: Selin_1495 or MetaCyc_GHGZ_1528_MONOMER

3. 5-Amino-2-oxopentanoate:2-oxoglutarate aminotransferase (MNXR31722_i), EC 2.6.1.9
   3-(imidazol-4-yl)-2-oxopropyl phosphate(2-) + L-glutamate ⇌ L-histidinol phosphate(1-) + 2-oxoglutarate  (intracellular)
   Genes: Selin_0722 or Selin_1653 or MetaCyc_GHGZ_737_MONOMER

4. L-Histidinol-phosphate phosphohydrolase (MNXR2969_i), EC 3.1.3.15
   L-histidinol(1+) + phosphate ⇌ L-histidinol phosphate(1-) + H2O  (intracellular)
   Genes: Selin_0113 or Selin_0253 or MetaCyc_GHGZ_114_MONOMER or MetaCyc_GHGZ_258_MONOMER

5. D-erythro-1-(Imidazol-4-yl)glycerol 3-phosphate hydro-lyase (MNXR3090_i), EC 4.2.1.19
   3-(imidazol-4-yl)-2-oxopropyl phosphate(2-) + H2O ⇌ D-erythro-1-(imidazol-4-yl)glycerol 3-phosphate(2-)  (intracellular)
   Genes: Selin_1877 or MetaCyc_GHGZ_1919_MONOMER

6. R04558 (MNXR31741_i), EC 2.4.2.-, 4.1.3.-
   H(+) + D-erythro-1-(imidazol-4-yl)glycerol 3-phosphate(2-) + 5-amino-1-(5-phospho-D-ribosyl)imidazole-4-carboxamide(2-) + L-glutamate ⇌ 5-[(5-phospho-1-deoxy-D-ribulos-1-ylimino)methylamino]-1-(5-phospho-D-ribosyl)imidazole-4-carboxamide + L-glutamine zwitterion  (intracellular)
   Genes: Selin_1955 or Selin_1876 or MetaCyc_GHGZ_1998_MONOMER

7. N-(5'-Phospho-D-ribosylformimino)-5-amino-1- (5''-phospho-D-ribosyl)-4-imidazolecarboxamide ketol-isomerase (MNXR4439_i), EC 5.3.1.16
   1-(5-phospho-D-ribosyl)-5-[(5-phospho-D-ribosylamino)methylideneamino]imidazole-4-carboxamide(4-) ⇌ 5-[(5-phospho-1-deoxy-D-ribulos-1-ylimino)methylamino]-1-(5-phospho-D-ribosyl)imidazole-4-carboxamide  (intracellular)
   Genes: Selin_1875 or MetaCyc_GHGZ_1917_MONOMER

8. 1-(5-phospho-D-ribosyl)-AMP 1,6-hydrolase (MNXR4424_i), EC 3.5.4.19
   1-(5-phospho-D-ribosyl)-5-[(5-phospho-D-ribosylamino)methylideneamino]imidazole-4-carboxamide(4-) ⇌ 1-(5-phosphoribosyl)-5'-AMP + H2O  (intracellular)
   Genes: Selin_1495 or MetaCyc_GHGZ_1528_MONOMER

9. N-Formyl-L-glutamate amidohydrolase (MNXR31971_i), EC 3.5.1.68
   formate + L-glutamate ⇌ N-formyl-L-glutamate(2-) + H2O  (intracellular)
   Genes: MetaCyc_GHGZ_1698_MONOMER

10. L-histidinal:NAD+ oxidoreductase (MNXR59227_i), EC 1.1.1.23
   H2O + L-histidinal + NAD(+) ⇌ 2 H(+) + NADH(2-) + L-histidine zwitterion  (intracellular)
   Genes: Selin_1974 or MetaCyc_GHGZ_2017_MONOMER

11. L-Histidinol:NAD+ oxidoreductase (MNXR58251_i), EC 1.1.1.23
   H(+) + NADH(2-) + L-histidinal ⇌ L-histidinol(1+) + NAD(+)  (intracellular)
   Genes: Selin_1974 or MetaCyc_GHGZ_2017_MONOMER